folate transformations I in Ectocarpus
Subsystem of 16bestgem Ectocarpus sp6 SP, a genome-scale metabolic model of Ectocarpus. It holds 10 reactions and 21 genes.

1. 5-methyltetrahydrofolate:NAD+ oxidoreductase (1.5.1.20-RXN)
   a 5-methyltetrahydrofolate + NAD(P)+ ⇌ a 5,10-methylenetetrahydrofolate + NAD(P)H + H+  (cytosol)
   Genes: (Ecto_sp6_S_contig4_11627_1) or (Ecto_sp6_S_contig123_2364_1) or (Ecto_sp6_S_contig20_6266_1)

2. 5,10-methylenetetrahydrofolate:NAD+ oxidoreductase (1.5.1.15-RXN)
   a 5,10-methylenetetrahydrofolate + NAD+ → a 5,10-methenyltetrahydrofolate + NADH  (cytosol)
   Genes: (Ecto_sp6_S_contig37_10765_1) or (Ecto_sp6_S_contig59_14439_1)

3. 5,10-Methenyltetrahydrofolate 5-hydrolase(decyclizing) (METHENYLTHFCYCLOHYDRO-RXN)
   a 5,10-methenyltetrahydrofolate + H2O ⇌ an N10-formyltetrahydrofolate + H+  (cytosol)
   Genes: (Ecto_sp6_S_contig31_9456_1) or (Ecto_sp6_S_contig59_14439_1) or (Ecto_sp6_S_contig72_16372_1)

4. 10-Formyltetrahydrofolate amidohydrolase (FORMYLTHFDEFORMYL-RXN)
   an N10-formyltetrahydrofolate + H2O → a tetrahydrofolate + formate + H+  (cytosol)
   Genes: Ecto_sp6_S_contig43_12197_1

5. Formate:tetrahydrofolate ligase (ADP-forming) (FORMATETHFLIG-RXN)
   a tetrahydrofolate + ATP + formate → an N10-formyltetrahydrofolate + ADP + phosphate  (cytosol)
   Genes: (Ecto_sp6_S_contig31_9456_1) or (Ecto_sp6_S_contig59_14439_1) or (Ecto_sp6_S_contig72_16372_1)

6. glycine synthase (GCVMULTI-RXN)
   glycine + a tetrahydrofolate + NAD+ ⇌ a 5,10-methylenetetrahydrofolate + ammonium + CO2 + NADH  (cytosol)
   Genes: (Ecto_sp6_S_contig15_4102_1) or (Ecto_sp6_S_contig43_12245_1) or (Ecto_sp6_S_contig15_4101_1) or (Ecto_sp6_S_contig105_988_1)

7. 5,10-Methylenetetrahydrofolate:glycine hydroxymethyltransferase (GLYOHMETRANS-RXN)
   L-serine + a tetrahydrofolate ⇌ glycine + a 5,10-methylenetetrahydrofolate + H2O  (cytosol)
   Genes: (Ecto_sp6_S_contig31_9478_1) or (Ecto_sp6_S_contig51_13562_1) or (Ecto_sp6_S_contig115_1691_1) or (Ecto_sp6_S_contig144_3795_1)

8. 5,10-methylenetetrahydrofolate:NADP+ oxidoreductase (METHYLENETHFDEHYDROG-NADP-RXN)
   a 5,10-methylenetetrahydrofolate + NADP+ ⇌ a 5,10-methenyltetrahydrofolate + NADPH  (cytosol)
   Genes: (Ecto_sp6_S_contig31_9456_1) or (Ecto_sp6_S_contig59_14439_1) or (Ecto_sp6_S_contig37_10765_1) or (Ecto_sp6_S_contig72_16372_1)

9. 5-Formyltetrahydrofolate cyclo-ligase (ADP-forming) (5-FORMYL-THF-CYCLO-LIGASE-RXN)
   a (6S)-5-formyltetrahydrofolate + ATP → a 5,10-methenyltetrahydrofolate + ADP + phosphate  (cytosol)
   Genes: (Ecto_sp6_S_contig39_11173_1) or (Ecto_sp6_S_contig11_1429_1)

10. 5-Methyltetrahydrofolate:L-homocysteine S-methyltransferase (HOMOCYSMETB12-RXN)
   a 5-methyltetrahydrofolate + L-homocysteine → L-methionine + a tetrahydrofolate  (cytosol)
   Genes: (Ecto_sp6_S_contig16_4377_1) or (Ecto_sp6_S_contig16_4378_1) or (Ecto_sp6_S_contig64_15281_1)

Genes: Ecto_sp6_S_contig37_10765_1, Ecto_sp6_S_contig59_14439_1, Ecto_sp6_S_contig4_11627_1, Ecto_sp6_S_contig123_2364_1, Ecto_sp6_S_contig20_6266_1, Ecto_sp6_S_contig39_11173_1, Ecto_sp6_S_contig11_1429_1, Ecto_sp6_S_contig31_9456_1, Ecto_sp6_S_contig72_16372_1, Ecto_sp6_S_contig43_12197_1, Ecto_sp6_S_contig15_4102_1, Ecto_sp6_S_contig43_12245_1, Ecto_sp6_S_contig15_4101_1, Ecto_sp6_S_contig105_988_1, Ecto_sp6_S_contig31_9478_1, Ecto_sp6_S_contig51_13562_1, Ecto_sp6_S_contig115_1691_1, Ecto_sp6_S_contig144_3795_1, Ecto_sp6_S_contig16_4377_1, Ecto_sp6_S_contig16_4378_1, Ecto_sp6_S_contig64_15281_1